1496.2549.PATRIC.KEGGprot.bhi (csbl/cdifficile_diet_interactions): Starch and sucrose metabolism
Organism: an organism or community that the file does not name
16 reactions and 35 genes.
The model file names no subsystems; reactions are grouped by the subsystem or pathway that their identifiers have in BiGG, VMH, KEGG or MetaCyc, so a group may be only a fragment of its pathway.
Identifiers like cdf:CD630_21890 are KEGG genes, often of other species, which seem to stand in for this genome's matching genes.

1. beta-D-Glucose 1-phosphate 1,6-phosphomutase (rxn01967_c), EC 5.4.2.6
   beta-D-Glucose 1-phosphate ⇌ beta-D-Glucose 6-phosphate  (cytosol)
   Genes: cdf:CD630_21890 or cdc:CD196_2925 or cbe:Cbei_1772

2. R06212 (rxn15604_c), EC 2.7.1.69
   Sucrose + Protein N-pros-phosphohistidine ⇌ 6-Phosphosucrose + Protein histidine  (cytosol)
   Genes: rum:CK1_30570 or cdc:CD196_0425 or ljh:LJP_1694c or wjo:FOL01_1160

3. Beta-Fructofuranosidase (rxn30018_c), EC 3.2.1.26
   H2O + 6-Phosphosucrose ⇌ D-glucose-6-phosphate + D-Fructose  (cytosol)
   Genes: bcoh:BC6307_05690

4. rxn11965 (rxn11965_c), EC 2.7.1.69
   TRHL + Protein N-pros-phosphohistidine ⇌ Trehalose 6-phosphate + Protein histidine  (cytosol)
   Genes: cdc:CD196_2894 or cpas:Clopa_0496 or cdc:CD196_2357 or cpat:CLPA_c03700 or cdc:CD196_2815 or cdc:CD196_2845

5. Alpha,Alpha-Trehalose-6-Phosphate Phosphoglucohydrolase (rxn15073_c), EC 3.2.1.122
   Trehalose 6-phosphate + H2O ⇌ ALPHA-D-GLUCOSE + 6-O-phosphonato-alpha-D-glucopyranose  (cytosol)
   Genes: cdc:CD196_2354 or pdc:CDIF630_01494 or elp:P12B_c3817 or cdc:CD196_2883 or cdf:CD630_08640 or cdc:CD196_2847

6. Maltose-6'-phosphate 6-phosphoglucohydrolase (rxn15075_c), EC 3.2.1.122
   maltose-6-phosphate + H2O ⇌ ALPHA-D-GLUCOSE + 6-O-phosphonato-alpha-D-glucopyranose  (cytosol)
   Genes: cdc:CD196_2354 or pdc:CDIF630_01494 or elp:P12B_c3817 or cdf:CD630_08640 or cdc:CD196_2847

7. Alpha,Alpha-Trehalose:Orthophosphate Beta-D-Glucosyltransferase (rxn15360_c), EC 2.4.1.64
   beta-D-Glucose 1-phosphate + ALPHA-D-GLUCOSE → Phosphate + TRHL  (cytosol)
   Genes: cdc:CD196_2926

8. Maltose:phosphate 1-beta-D-glucosyltransferase (rxn15222_c), EC 2.4.1.8
   beta-D-Glucose 1-phosphate + ALPHA-D-GLUCOSE → Phosphate + Maltose  (cytosol)
   Genes: cdc:CD196_2051

9. Protein-N(pai)-phosphohistidine:sugar N(pai)-phosphotransferase (rxn15449_c), EC 2.7.1.69
   Maltose + Protein N-pros-phosphohistidine ⇌ maltose-6-phosphate + Protein histidine  (cytosol)
   Genes: cdc:CD196_2894 or cdc:CD196_1199 or cdc:CD196_2357 or cdc:CD196_2848 or cdf:CD630_25100 or cdc:CD196_2815 or cdf:CD630_30300 or cdc:CD196_2845

10. maltose glucohydrolase (rxn32595_c), EC 3.2.1.20
   H2O + Maltose ⇌ 2 ALPHA-D-GLUCOSE  (cytosol)
   Genes: bif:N288_07385 or cdc:CD196_0424

11. R06088 (rxn28256_c), EC 3.2.1.20, 3.2.1.26, 3.2.1.48
   H2O + Sucrose ⇌ ALPHA-D-GLUCOSE + FRUCTOSE  (cytosol)
   Genes: bif:N288_07385 or bcoh:BC6307_05690 or cdc:CD196_0424

12. Hexokinase (rxn38344_c), EC 2.7.1.1, 2.7.1.4
   FRUCTOSE + ATP ⇌ ADP + H+ + 6-O-phosphonato-beta-D-fructofuranose  (cytosol)
   Genes: cdc:CD196_1726

13. Adenosine Diphosphate Glucose Pyrophosphorylase (rxn19776_c), EC 2.7.7.27
   ATP + Glucose-1-phosphate → ADPglucose + PPi  (cytosol)
   Genes: cdc:CD196_0832 or cdc:CD196_0833

14. 1,4-alpha-D-Glucan:orthophosphate alpha-D-glucosyltransferase (rxn31426_c), EC 2.4.1.1
   Amylose + Glucose-1-phosphate ⇌ Starch + Phosphate  (cytosol)
   Genes: cdc:CD196_0835 or theu:HPC62_18380

15. D-Glucoside glucohydrolase (rxn06403_c), EC 3.2.1.21
   D-Glucoside + H2O ⇌ ROH + D-Glucose  (cytosol)
   Genes: noa:BKM31_32915 or now:GBF35_11770

16. Cellobiose Glucohydrolase (rxn33580_c), EC 3.2.1.21
   CELB + H2O ⇌ 2 beta-D-Glucose  (cytosol)
   Genes: noa:BKM31_32915 or now:GBF35_11770

Genes: cdf:CD630_21890, cdc:CD196_2925, cbe:Cbei_1772, cdc:CD196_2354, pdc:CDIF630_01494, elp:P12B_c3817, cdf:CD630_08640, cdc:CD196_2847, cdc:CD196_2883, rum:CK1_30570, cdc:CD196_0425, ljh:LJP_1694c, wjo:FOL01_1160, cdc:CD196_2894, cpas:Clopa_0496, cdc:CD196_2357, cpat:CLPA_c03700, cdc:CD196_2815, cdc:CD196_2845, cdc:CD196_1199, cdc:CD196_2848, cdf:CD630_25100, cdf:CD630_30300, cdc:CD196_0832, cdc:CD196_0833, cdc:CD196_0835, theu:HPC62_18380, noa:BKM31_32915, now:GBF35_11770, cdc:CD196_2926, cdc:CD196_2051, cdc:CD196_1726, bif:N288_07385, cdc:CD196_0424, bcoh:BC6307_05690